Glutamate metabolism in Helicobacter pylori GAM103Bi
Subsystem of AGORA2 Helicobacter pylori GAM103Bi, a genome-scale metabolic model of Helicobacter pylori GAM103Bi, version 2.01. It holds 7 reactions and 8 genes.
Reactions are grouped by the subsystem they have in other AGORA2 strains.

reaction | equation | compartment | EC | gene rule | PMID
glutamate racemase | D-Glutamate ⇌ L-glutamate | cytoplasm | 5.1.1.3 | 1159021.3.1122.peg | -
ATP:L-glutamate 1-phosphotransferase | ATP + L-glutamate + H+ ⇌ ADP + L-Glutamyl 1-phosphate | cytoplasm | - | WP_001926653.1 or HMPREF1393_RS08585 | -
Glutamine Synthetase | ATP + L-glutamate + Ammonium → ADP + L-glutamine + H+ + phosphate | cytoplasm | 6.3.1.2 | 1159021.3.18_18.peg | -
Glutamate Decarboxylase | L-glutamate + H+ → 4-Aminobutanoate + CO2 | cytoplasm | 4.1.1.15 | HMPREF1393_RS08105 or WP_001926534.1 | -
glutamate dehydrogenase (NADP) | L-glutamate + H2O + NADP+ ⇌ 2-Oxoglutarate + H+ + NADPH + Ammonium | cytoplasm | 1.4.1.4 | 1159021.3.452_8.peg | -
1-pyrroline-5-carboxylate dehydrogenase | 1-Pyrroline-5-carboxylate + 2 H2O + NAD+ → L-glutamate + H+ + NADH | cytoplasm | 1.5.1.12 | HMPREF1393_RS09390 | -
1-pyrroline-5-carboxylate dehydrogenase | L-Glutamate 5-semialdehyde + H2O + NAD+ → L-glutamate + 2 H+ + NADH | cytoplasm | 1.5.1.12 | HMPREF1393_RS09390 | -

Genes: WP_001926653.1, HMPREF1393_RS08585, 1159021.3.18_18.peg, HMPREF1393_RS08105, WP_001926534.1, 1159021.3.452_8.peg, 1159021.3.1122.peg, HMPREF1393_RS09390